Biosynthesis of type II polyketide products in Listeria monocytogenes SLCC2372
Subsystem of Path2Models BMID000000142581, a genome-scale metabolic model of Listeria monocytogenes SLCC2372. It holds 1 reaction and 1 gene.
The model assigns no subsystems; reactions are grouped by the KEGG pathway of their KEGG reaction, so a group may be only a fragment of its pathway. Arrows are two-way because the pipeline did not curate directions.

- 2 H(+) + NADH(2-) + flavin mononucleotide <-> FMNH2 + NAD(+) in the intracellular. FMNH2:NAD+ oxidoreductase (EC 1.5.1.-, 1.5.1.29, 1.5.1.39, 1.5.1.41, 1.5.1.42), encoded by LMOSLCC2372_2413.